One subsystem of . (ModelSEED/MicrobiomeNotebooks), a genome-scale metabolic model of Ruminococcus gauvreauii DSM 19829: 36 reactions and 27 genes.
The model file names no subsystems; reactions are grouped by the subsystem or pathway that their identifiers have in BiGG, VMH, KEGG or MetaCyc, so a group may be only a fragment of its pathway.

1. S-Adenosyl-L-methionine:precorrin-4 C20-methyltransferase, EC 2.1.1.130
   S-Adenosyl-L-methionine + Precorrin 2 ⇌ S-Adenosyl-homocysteine + H+ + Precorrin 3A  (cytosol)
   Genes: DBGIOG_01405

2. cobalt-precorrin-4 methyltransferase, EC 2.1.1.133
   S-Adenosyl-L-methionine + Cobalt-precorrin 4 ⇌ S-Adenosyl-homocysteine + H+ + Cobalt-precorrin 5  (cytosol)
   Genes: DBGIOG_01400

3. S-adenosyl-L-methionine:precorrin-4 C11 methyltransferase, EC 2.1.1.133
   S-Adenosyl-L-methionine + Precorrin 4 ⇌ S-Adenosyl-homocysteine + H+ + Precorrin 5  (cytosol)
   Genes: DBGIOG_01400

4. S-adenosyl-L-methionine:cobalt-precorrin-5B (C1)-methyltransferase, EC 2.1.1.195
   S-Adenosyl-L-methionine + Cobalt-precorrin 5B ⇌ S-Adenosyl-homocysteine + H+ + Cobalt-precorrin 6  (cytosol)
   Genes: DBGIOG_01410

5. S-Adenosyl-L-methionine:precorrin-3B C17-methyltransferase, EC 2.1.1.131
   S-Adenosyl-L-methionine + Precorrin 3B ⇌ S-Adenosyl-homocysteine + 2 H+ + Precorrin 4  (cytosol)
   Genes: DBGIOG_01390

6. precorrin-3B C17-methyltransferase, EC 2.1.1.131
   S-Adenosyl-L-methionine + Cobalt-precorrin 3 ⇌ S-Adenosyl-homocysteine + Cobalt-precorrin 4  (cytosol)
   Genes: DBGIOG_01390

7. rxn07588, EC 2.1.1.-, 2.1.1.132
   S-Adenosyl-L-methionine + Cobalt-precorrin 6B ⇌ S-Adenosyl-homocysteine + H+ + Cobalt-precorrin 7  (cytosol)
   Genes: DBGIOG_01385

8. S-adenosyl-L-methionine:cobalt-factor-II C20-methyltransferase, EC 2.1.1.151
   S-Adenosyl-L-methionine + Cobalt-precorrin 2 ⇌ S-Adenosyl-homocysteine + H+ + Cobalt-factor III  (cytosol)
   Genes: DBGIOG_01405

9. S-adenosyl-L-methionine:precorrin-7 C15-methyltransferase (C-12-decarboxylating), EC 2.1.1.196
   S-Adenosyl-L-methionine + Cobalt-precorrin 7 → CO2 + S-Adenosyl-homocysteine + Cobalt-precorrin 8  (cytosol)
   Genes: DBGIOG_01385

10. precorrin-8X methylmutase, EC 5.4.1.2, 5.4.99.60
   2 H+ + Cobalt-precorrin 8 ⇌ Cobyrinate  (cytosol)
   Genes: DBGIOG_01335

11. cobyrinate:L-glutamine amido-ligase (ADP-forming), EC 6.3.5.11
   2 H2O + 2 ATP + 2 L-Glutamine + Cobyrinate → 2 ADP + 2 Phosphate + 2 L-Glutamate + 2 H+ + Cob(II)yrinate diamide  (cytosol)
   Genes: DBGIOG_01380

12. S-adenosyl-L-methionine:cobalt-precorrin-7 C5-methyltransferase, EC 2.1.1.289
   S-Adenosyl-L-methionine + Cobalt-precorrin 7 → S-Adenosyl-homocysteine + H+ + Cobalt-precorrin 8  (cytosol)
   Genes: DBGIOG_01385

13. precorrin-6A reductase, EC 1.3.1.54
   NADPH + H+ + Cobalt-precorrin 6 ⇌ NADP + Cobalt-precorrin 6B  (cytosol)
   Genes: DBGIOG_01385

14. cobalt-precorrin 5A acylhydrolase, EC 3.7.1.12
   H2O + Cobalt-precorrin 5 ⇌ Acetaldehyde + Cobalt-precorrin 5B  (cytosol)
   Genes: DBGIOG_01395

15. ATP:cob(I)yrinic acid-a,c-diamide Cobeta-adenosyltransferase, EC 2.5.1.17
   ATP + H+ + Cob(I)yrinate diamide → Triphosphate + Adenosyl cobyrinate diamide  (cytosol)
   Genes: DBGIOG_09410 or DBGIOG_07570

16. ATP:cob(I)alamin Co-beta-adenosyltransferase, EC 2.5.1.17
   ATP + Cbl ⇌ Calomide + Triphosphate  (cytosol)
   Genes: DBGIOG_09410 or DBGIOG_07570

17. Adenosylcobalamin 5'-phosphate synthase, EC 2.7.8.26
   alpha-Ribazole + Adenosylcobinamide-GDP ⇌ H+ + GMP + Calomide  (cytosol)
   Genes: DBGIOG_01365

18. adenosylcobyric acid synthase (glutamine-hydrolysing), EC 6.3.5.10
   4 H2O + 4 ATP + 4 L-Glutamine + Adenosyl cobyrinate diamide → 4 ADP + 4 Phosphate + 4 L-Glutamate + 4 H+ + Adenosylcobyric acid  (cytosol)
   Genes: DBGIOG_01340

19. adenosylcobyric acid:(R)-1-aminopropan-2-yl phosphate ligase, EC 6.3.1.10
   ATP + (R)-1-Aminopropan-2-yl phosphate + Adenosylcobyric acid → ADP + Phosphate + H+ + Adenosyl cobinamide phosphate  (cytosol)
   Genes: DBGIOG_01350

20. Adenosyl cobinamide phosphate guanyltransferase, EC 2.7.7.62
   GTP + Adenosyl cobinamide phosphate → PPi + H+ + Adenosylcobinamide-GDP  (cytosol)
   Genes: DBGIOG_01370

21. adenosylcobinamide amidohydrolase, EC 3.5.1.90
   1-Aminopropan-2-ol + Adenosylcobyric acid ⇌ H2O + Adenosyl cobinamide  (cytosol)
   Genes: DBGIOG_14115

22. Adenosyl cobinamide kinase, EC 2.7.1.156
   ATP + Adenosyl cobinamide → ADP + H+ + Adenosyl cobinamide phosphate  (cytosol)
   Genes: DBGIOG_01370

23. rxn04413, EC 2.7.1.156
   GTP + Adenosyl cobinamide → GDP + H+ + Adenosyl cobinamide phosphate  (cytosol)
   Genes: DBGIOG_01370

24. adenosylcobyric acid:(R)-1-aminopropan-2-ol ligase (ADP-forming), EC 6.3.1.10
   ATP + 1-Aminopropan-2-ol + Adenosylcobyric acid → ADP + Phosphate + H+ + Adenosyl cobinamide  (cytosol)
   Genes: DBGIOG_01350

25. 5-aminolevulinate hydro-lyase (adding 5-aminolevulinate and cyclizing; porphobilinogen-forming), EC 4.2.1.24
   2 5-Aminolevulinate → 2 H2O + H+ + Porphobilinogen  (cytosol)
   Genes: DBGIOG_01295

26. porphobilinogen:(4-[2-carboxyethyl]-3-[carboxymethyl]pyrrol-2-yl)methyltransferase (hydrolysing), EC 2.5.1.61, 4.3.1.8
   H2O + 4 Porphobilinogen → 4 NH3 + Hydroxymethylbilane  (cytosol)
   Genes: DBGIOG_01305

27. Hydroxymethylbilane hydro-lyase(cyclizing), EC 4.2.1.75
   Hydroxymethylbilane ⇌ H2O + UroporphyrinogenIII  (cytosol)
   Genes: DBGIOG_01300

28. L-threonine-O-3-phosphate carboxy-lyase, EC 4.1.1.81
   H+ + L-Threonine phosphate → CO2 + (R)-1-Aminopropan-2-yl phosphate  (cytosol)
   Genes: DBGIOG_01345

29. (S)-4-Amino-5-oxopentanoate 4,5-aminomutase, EC 5.4.3.8
   5-Aminolevulinate ⇌ L-Glutamate1-semialdehyde  (cytosol)
   Genes: DBGIOG_08330 or DBGIOG_01290 or DBGIOG_11995

30. cob(I)alamin:NAD+ oxidoreductase, EC 1.16.1.4
   NAD + H+ + 2 Cbl ⇌ NADH + 2 Vitamin B12r  (cytosol)
   Genes: DBGIOG_07545

31. sirohydrochlorin cobalt-lyase, EC 4.99.1.3
   Co2+ + Sirohydrochlorin ⇌ 2 H+ + Cobalt-precorrin 2  (cytosol)
   Genes: DBGIOG_01325 or DBGIOG_01325

32. ATP:cobinamide Cobeta-adenosyltransferase, EC 2.5.1.17
   ATP + H+ + Cobinamide → Triphosphate + Adenosyl cobinamide  (cytosol)
   Genes: DBGIOG_09410 or DBGIOG_07570 or DBGIOG_07570

33. Nicotinate-nucleotide:dimethylbenzimidazole phospho-D-ribosyltransferase, EC 2.4.2.21
   Nicotinate ribonucleotide + Dimethylbenzimidazole ⇌ H+ + Niacin + alpha-Ribazole 5'-phosphate  (cytosol)
   Genes: DBGIOG_01375

34. alpha-ribazole 5-phosphate phosphatase, EC 3.1.3.73
   H2O + alpha-Ribazole 5'-phosphate → Phosphate + alpha-Ribazole  (cytosol)
   Genes: DBGIOG_01355 or DBGIOG_15205

35. Precorrin 8X 11,12-methylmutase, EC 5.4.1.2, 5.4.99.61
   3 H+ + Precorrin 8 ⇌ Hydrogenobyrinate  (cytosol)
   Genes: DBGIOG_01335

36. precorrin-6Y:NADP+ oxidoreductase, EC 1.3.1.54
   NADP + Precorrin 6B ⇌ NADPH + H+ + Precorrin 6A  (cytosol)
   Genes: DBGIOG_01385

Subsystem: Porphyrin and chlorophyll metabolism